AGORA2 Escherichia coli P0299438 3: Transport, periplasmatic (part 5 of 6)
Organism: Escherichia coli P0299438 3
1144 reactions.

- Menaquinone 8 [cytosol] ⇌ Menaquinone 8 [periplasm]. Menaquinone Secretion/ Uptake (Menaquinone 8), periplasmatic, no gene assigned.
- Menaquinone 8 [extracellular space] ⇌ Menaquinone 8 [periplasm]. Menaquinone 8 diffusion extracellular to periplasm, no gene assigned.
- Mn2+ [extracellular space] ⇌ Mn2+ [periplasm]. Mn2+ diffusion extracellular to periplasm, no gene assigned.
- H+ [periplasm] + Mn2+ [periplasm] → H+ [cytosol] + Mn2+ [cytosol]. manganese transport in via proton symport, periplasmatic, no gene assigned.
- D-Mannitol [extracellular space] ⇌ D-Mannitol [periplasm]. D-Mannitol diffusion extracellular to periplasm, no gene assigned.
- D-Mannitol [periplasm] + Phosphoenolpyruvate [cytosol] → D-Mannitol 1-phosphate [cytosol] + Pyruvate [cytosol]. mannitol transport via PEP:Pyr PTS, periplasmatic, no gene assigned.
- 3-(n-Morpholino)Propanesulfonic Acid [extracellular space] ⇌ 3-(n-Morpholino)Propanesulfonic Acid [periplasm]. 3-(n-Morpholino)Propanesulfonic Acid diffusion extracellular to periplasm, no gene assigned.
- ATP [cytosol] + H2O [cytosol] + 3-(n-Morpholino)Propanesulfonic Acid [periplasm] → ADP [cytosol] + H+ [cytosol] + 3-(n-Morpholino)Propanesulfonic Acid [cytosol] + phosphate [cytosol]. MOPS transport via ABC system, periplasmatic, no gene assigned.
- Menaquinone 7 [cytosol] → Menaquinone 7 [periplasm]. Menaquinone 7 secretion, periplasmatic, no gene assigned.
- Menaquinone 7 [extracellular space] ⇌ Menaquinone 7 [periplasm]. Menaquinone 7 diffusion extracellular to periplasm, no gene assigned.
- Morphine 3-Glucuronide [extracellular space] ⇌ Morphine 3-Glucuronide [periplasm]. Morphine 3-Glucuronide diffusion extracellular to periplasm, no gene assigned.
- H+ [periplasm] + Morphine 3-Glucuronide [periplasm] → H+ [cytosol] + Morphine 3-Glucuronide [cytosol]. Glucuronate transport in via proton symport Morphine 3-Glucuronide, periplasmatic, no gene assigned.
- Morphine 6-Glucuronide [extracellular space] ⇌ Morphine 6-Glucuronide [periplasm]. Morphine 6-Glucuronide diffusion extracellular to periplasm, no gene assigned.
- H+ [periplasm] + Morphine 6-Glucuronide [periplasm] → H+ [cytosol] + Morphine 6-Glucuronide [cytosol]. Glucuronate transport in via proton symport Morphine 6-Glucuronide, periplasmatic, no gene assigned.
- Morphine [cytosol] → Morphine [periplasm]. beta-glucuronidase reaction product export Morphine, periplasmatic, no gene assigned.
- Morphine [extracellular space] ⇌ Morphine [periplasm]. Morphine diffusion extracellular to periplasm, no gene assigned.
- methanesulfonate [extracellular space] ⇌ methanesulfonate [periplasm]. methanesulfonate diffusion extracellular to periplasm, no gene assigned.
- ATP [cytosol] + H2O [cytosol] + methanesulfonate [periplasm] → ADP [cytosol] + H+ [cytosol] + methanesulfonate [cytosol] + phosphate [cytosol]. methanesulfonate transport via ABC system (periplasm), periplasmatic, no gene assigned.
- 5-Methyltetrahydrofolate [cytosol] → 5-Methyltetrahydrofolate [periplasm]. Transport of Thf, Extracellular , periplasmatic, no gene assigned.
- Metronidazole Beta-D-Glucuronide [extracellular space] ⇌ Metronidazole Beta-D-Glucuronide [periplasm]. Metronidazole Beta-D-Glucuronide diffusion extracellular to periplasm, no gene assigned.
- H+ [periplasm] + Metronidazole Beta-D-Glucuronide [periplasm] → H+ [cytosol] + Metronidazole Beta-D-Glucuronide [cytosol]. Glucuronate transport in via proton symport Metronidazole Beta-D-Glucuronide, periplasmatic, no gene assigned.
- Metronidazole [cytosol] → Metronidazole [periplasm]. beta-glucuronidase reaction product export Metronidazole, periplasmatic, no gene assigned.
- Metronidazole [extracellular space] ⇌ Metronidazole [periplasm]. Metronidazole diffusion extracellular to periplasm, no gene assigned.
- Sodium [extracellular space] ⇌ Sodium [periplasm]. Sodium diffusion extracellular to periplasm, no gene assigned.
- H+ [cytosol] + Nicotinate [cytosol] ⇌ H+ [periplasm] + Nicotinate [periplasm]. Nicotinic acid transport by proton symport reversible, periplasmatic, no gene assigned.
- Nicotinate [extracellular space] ⇌ Nicotinate [periplasm]. Nicotinate diffusion extracellular to periplasm, no gene assigned.
- H+ [periplasm] + Sodium [cytosol] ⇌ H+ [cytosol] + Sodium [periplasm]. Sodium Proton Antiporter (H:Na Is 1:1), periplasmatic, no gene assigned.
- H+ [cytosol] + Nicotinamide [cytosol] ⇌ H+ [periplasm] + Nicotinamide [periplasm]. Nicotinamide transport by proton symport reversible, periplasmatic, no gene assigned.
- Nicotinamide [extracellular space] ⇌ Nicotinamide [periplasm]. Nicotinamide diffusion extracellular to periplasm, no gene assigned.
- Nitrosochloramphenicol [extracellular space] ⇌ Nitrosochloramphenicol [periplasm]. Nitrosochloramphenicol diffusion extracellular to periplasm, no gene assigned.
- Ammonium [periplasm] ⇌ Ammonium [cytosol]. Transport of Ammonium ion, periplasmatic, no gene assigned.
- Ammonium [extracellular space] ⇌ Ammonium [periplasm]. Ammonium diffusion extracellular to periplasm, no gene assigned.
- NMN [extracellular space] ⇌ NMN [periplasm]. NMN diffusion extracellular to periplasm, no gene assigned.
- NMN [periplasm] → NMN [cytosol]. NMN permease, periplasmatic, no gene assigned.
- Nitrite [extracellular space] ⇌ Nitrite [periplasm]. Nitrite diffusion extracellular to periplasm, no gene assigned.
- H+ [periplasm] + Nitrite [periplasm] → H+ [cytosol] + Nitrite [cytosol]. nitrite transport in via proton symport, irreversible, periplasmatic, no gene assigned.
- Nitrite [cytosol] + Nitrate [periplasm] → Nitrite [periplasm] + Nitrate [cytosol]. nitrate transport in via nitrite antiport, periplasmatic, no gene assigned.
- Nitrate [extracellular space] ⇌ Nitrate [periplasm]. Nitrate diffusion extracellular to periplasm, no gene assigned.
- ATP [cytosol] + H2O [cytosol] + Nitrate [periplasm] → ADP [cytosol] + H+ [cytosol] + Nitrate [cytosol] + phosphate [cytosol]. nitrate transport via ABC system, periplasmatic (EC 3.6.3.26), no gene assigned.
- Nisoldipine (M5) Glucuronide [extracellular space] ⇌ Nisoldipine (M5) Glucuronide [periplasm]. Nisoldipine (M5) Glucuronide diffusion extracellular to periplasm, no gene assigned.
- H+ [periplasm] + Nisoldipine (M5) Glucuronide [periplasm] → H+ [cytosol] + Nisoldipine (M5) Glucuronide [cytosol]. Glucuronate transport in via proton symport Nisoldipine (M5) Glucuronide, periplasmatic, no gene assigned.
- Nisoldipine (M5) [cytosol] → Nisoldipine (M5) [periplasm]. beta-glucuronidase reaction product export Nisoldipine (M5), periplasmatic, no gene assigned.
- Nisoldipine (M5) [extracellular space] ⇌ Nisoldipine (M5) [periplasm]. Nisoldipine (M5) diffusion extracellular to periplasm, no gene assigned.
- Norverapamil Glucuronide [extracellular space] ⇌ Norverapamil Glucuronide [periplasm]. Norverapamil Glucuronide diffusion extracellular to periplasm, no gene assigned.
- H+ [periplasm] + Norverapamil Glucuronide [periplasm] → H+ [cytosol] + Norverapamil Glucuronide [cytosol]. Glucuronate transport in via proton symport Norverapamil Glucuronide, periplasmatic, no gene assigned.
- Norverapamil [extracellular space] ⇌ Norverapamil [periplasm]. Norverapamil diffusion extracellular to periplasm, no gene assigned.
- Nitrazepam, Benzalin, Neozepam [extracellular space] ⇌ Nitrazepam, Benzalin, Neozepam [periplasm]. Nitrazepam, Benzalin, Neozepam diffusion extracellular to periplasm, no gene assigned.
- N-Hydroxylated Phenacetin Glucuronide [extracellular space] ⇌ N-Hydroxylated Phenacetin Glucuronide [periplasm]. N-Hydroxylated Phenacetin Glucuronide diffusion extracellular to periplasm, no gene assigned.
- N-Hydroxylated Phenacetin Glucuronide [periplasm] + H+ [periplasm] → N-Hydroxylated Phenacetin Glucuronide [cytosol] + H+ [cytosol]. Glucuronate transport in via proton symport N-Hydroxylated Phenacetin Glucuronide, periplasmatic, no gene assigned.
- N-Hydroxylated Phenacetin [cytosol] → N-Hydroxylated Phenacetin [periplasm]. beta-glucuronidase reaction product export N-Hydroxylated Phenacetin, periplasmatic, no gene assigned.
- N-Hydroxylated Phenacetin [extracellular space] ⇌ N-Hydroxylated Phenacetin [periplasm]. N-Hydroxylated Phenacetin diffusion extracellular to periplasm, no gene assigned.
- O2 [periplasm] → O2 [cytosol]. O2 transport in via diffusion, periplasmatic, no gene assigned.
- O2 [extracellular space] ⇌ O2 [periplasm]. O2 diffusion extracellular to periplasm, no gene assigned.
- octadecanoate (n-C18:0) [extracellular space] ⇌ octadecanoate (n-C18:0) [periplasm]. octadecanoate (n-C18:0) diffusion extracellular to periplasm, no gene assigned.
- H+ [periplasm] + octadecanoate (n-C18:0) [periplasm] → H+ [cytosol] + octadecanoate (n-C18:0) [cytosol]. Octadecanoate transport via proton symport, periplasmatic, no gene assigned.
- O-Desmethylepigalantamine Glucuronide [extracellular space] ⇌ O-Desmethylepigalantamine Glucuronide [periplasm]. O-Desmethylepigalantamine Glucuronide diffusion extracellular to periplasm, no gene assigned.
- H+ [periplasm] + O-Desmethylepigalantamine Glucuronide [periplasm] → H+ [cytosol] + O-Desmethylepigalantamine Glucuronide [cytosol]. Glucuronate transport in via proton symport O-Desmethylepigalantamine Glucuronide, periplasmatic, no gene assigned.
- O-Desmethylepigalantamine [cytosol] → O-Desmethylepigalantamine [periplasm]. beta-glucuronidase reaction product export O-Desmethylepigalantamine, periplasmatic, no gene assigned.
- O-Desmethylepigalantamine [extracellular space] ⇌ O-Desmethylepigalantamine [periplasm]. O-Desmethylepigalantamine diffusion extracellular to periplasm, no gene assigned.
- O-Desmethylgalantamine Glucuronide [extracellular space] ⇌ O-Desmethylgalantamine Glucuronide [periplasm]. O-Desmethylgalantamine Glucuronide diffusion extracellular to periplasm, no gene assigned.
- H+ [periplasm] + O-Desmethylgalantamine Glucuronide [periplasm] → H+ [cytosol] + O-Desmethylgalantamine Glucuronide [cytosol]. Glucuronate transport in via proton symport O-Desmethylgalantamine Glucuronide, periplasmatic, no gene assigned.
- O-Desmethylgalantamine [cytosol] → O-Desmethylgalantamine [periplasm]. beta-glucuronidase reaction product export O-Desmethylgalantamine, periplasmatic, no gene assigned.
- O-Desmethylgalantamine [extracellular space] ⇌ O-Desmethylgalantamine [periplasm]. O-Desmethylgalantamine diffusion extracellular to periplasm, no gene assigned.
- Etravarine Monohydroxylated Glucuronide (M7) [extracellular space] ⇌ Etravarine Monohydroxylated Glucuronide (M7) [periplasm]. Etravarine Monohydroxylated Glucuronide (M7) diffusion extracellular to periplasm, no gene assigned.
- H+ [periplasm] + Etravarine Monohydroxylated Glucuronide (M7) [periplasm] → H+ [cytosol] + Etravarine Monohydroxylated Glucuronide (M7) [cytosol]. Glucuronate transport in via proton symport Etravarine Monohydroxylated Glucuronide (M7), periplasmatic, no gene assigned.
- Etravarine Monohydroxylated (M1, M2, M3) [cytosol] → Etravarine Monohydroxylated (M1, M2, M3) [periplasm]. beta-glucuronidase reaction product export Etravarine Monohydroxylated (M1  M2  M3), periplasmatic, no gene assigned.
- Etravarine Monohydroxylated (M1, M2, M3) [extracellular space] ⇌ Etravarine Monohydroxylated (M1, M2, M3) [periplasm]. Etravarine Monohydroxylated (M1, M2, M3) diffusion extracellular to periplasm, no gene assigned.
- Phenobarbital O-Glucuronide [extracellular space] ⇌ Phenobarbital O-Glucuronide [periplasm]. Phenobarbital O-Glucuronide diffusion extracellular to periplasm, no gene assigned.
- H+ [periplasm] + Phenobarbital O-Glucuronide [periplasm] → H+ [cytosol] + Phenobarbital O-Glucuronide [cytosol]. Glucuronate transport in via proton symport Phenobarbital O-Glucuronide, periplasmatic, no gene assigned.
- P-Hydroxyphenobarbital [cytosol] → P-Hydroxyphenobarbital [periplasm]. beta-glucuronidase reaction product export P-Hydroxyphenobarbital, periplasmatic, no gene assigned.
- P-Hydroxyphenobarbital [extracellular space] ⇌ P-Hydroxyphenobarbital [periplasm]. P-Hydroxyphenobarbital diffusion extracellular to periplasm, no gene assigned.
- phenylacetate [extracellular space] ⇌ phenylacetate [periplasm]. phenylacetate diffusion extracellular to periplasm, no gene assigned.
- H+ [periplasm] + phenylacetate [periplasm] ⇌ H+ [cytosol] + phenylacetate [cytosol]. phenylacetate transport in via proton symporter, periplasmatic, no gene assigned.
- Lead [extracellular space] ⇌ Lead [periplasm]. Lead diffusion extracellular to periplasm, no gene assigned.
- ATP [cytosol] + H2O [cytosol] + Lead [cytosol] → ADP [cytosol] + H+ [cytosol] + Lead [periplasm] + phosphate [cytosol]. Lead (Pb+2) ABC transporter, periplasmatic, no gene assigned.
- p-Cresol [extracellular space] ⇌ p-Cresol [periplasm]. p-Cresol diffusion extracellular to periplasm, no gene assigned.
- H+ [periplasm] + p-Cresol [periplasm] ⇌ H+ [cytosol] + p-Cresol [cytosol]. p-cresol transport via proton symport, periplasmatic, no gene assigned.
- Protoheme [extracellular space] ⇌ Protoheme [periplasm]. Protoheme diffusion extracellular to periplasm, no gene assigned.
- ATP [cytosol] + H2O [cytosol] + Protoheme [periplasm] → ADP [cytosol] + H+ [cytosol] + Protoheme [cytosol] + phosphate [cytosol]. Heme transport via ABC system, periplasmatic, no gene assigned.
- L-phenylalanine [extracellular space] ⇌ L-phenylalanine [periplasm]. L-phenylalanine diffusion extracellular to periplasm, no gene assigned.
- H+ [periplasm] + L-phenylalanine [periplasm] → H+ [cytosol] + L-phenylalanine [cytosol]. L-phenylalanine transport via proton symport, periplasmatic, no gene assigned.
- L-phenylalanine [periplasm] ⇌ L-phenylalanine [cytosol]. Transport of L-Phenylalanine  via Diffusion, periplasmatic, no gene assigned.
- 3-(3-Hydroxyphenyl)Propionate Glucuronide [extracellular space] ⇌ 3-(3-Hydroxyphenyl)Propionate Glucuronide [periplasm]. 3-(3-Hydroxyphenyl)Propionate Glucuronide diffusion extracellular to periplasm, no gene assigned.
- H+ [periplasm] + 3-(3-Hydroxyphenyl)Propionate Glucuronide [periplasm] → H+ [cytosol] + 3-(3-Hydroxyphenyl)Propionate Glucuronide [cytosol]. Glucuronate transport in via proton symport 3-(3-Hydroxyphenyl)Propionate Glucuronide, periplasmatic, no gene assigned.
- p-hydroxyphenylpropionic acid [cytosol] → p-hydroxyphenylpropionic acid [periplasm]. beta-glucuronidase reaction product export 3-(3-hydroxyphenyl)propionate, periplasmatic, no gene assigned.
- p-hydroxyphenylpropionic acid [extracellular space] ⇌ p-hydroxyphenylpropionic acid [periplasm]. p-hydroxyphenylpropionic acid diffusion extracellular to periplasm, no gene assigned.
- Phenacetin Glucuronide [extracellular space] ⇌ Phenacetin Glucuronide [periplasm]. Phenacetin Glucuronide diffusion extracellular to periplasm, no gene assigned.
- H+ [periplasm] + Phenacetin Glucuronide [periplasm] → H+ [cytosol] + Phenacetin Glucuronide [cytosol]. Glucuronate transport in via proton symport Phenacetin Glucuronide, periplasmatic, no gene assigned.
- Pimelate [extracellular space] ⇌ Pimelate [periplasm]. Pimelate diffusion extracellular to periplasm, no gene assigned.
- Pimelate [periplasm] ⇌ Pimelate [cytosol]. pimelate transport via diffusion, reversible, periplasmatic, no gene assigned.
- ATP [cytosol] + H2O [cytosol] + phosphate [periplasm] → ADP [cytosol] + H+ [cytosol] + 2 phosphate [cytosol]. phosphate transport via ABC system, periplasmatic, no gene assigned.
- H+ [periplasm] + phosphate [periplasm] → H+ [cytosol] + phosphate [cytosol]. PIt6b irreversible, periplasmatic, no gene assigned.
- 3 Sodium [periplasm] + phosphate [periplasm] → 3 Sodium [cytosol] + phosphate [cytosol]. PIt7ir, periplasmatic, no gene assigned.
- phosphate [extracellular space] ⇌ phosphate [periplasm]. hydrogenphosphate diffusion extracellular to periplasm, no gene assigned.
- (R)-Pantothenate [extracellular space] ⇌ (R)-Pantothenate [periplasm]. (R)-Pantothenate diffusion extracellular to periplasm, no gene assigned.
- Sodium [periplasm] + (R)-Pantothenate [periplasm] → Sodium [cytosol] + (R)-Pantothenate [cytosol]. Pantothenate sodium symporter, periplasmatic, no gene assigned.
- H+ [cytosol] + Propionate [cytosol] ⇌ H+ [periplasm] + Propionate [periplasm]. Propionate transport via proton symport reversible, periplasmatic, no gene assigned.
- Propionate [extracellular space] ⇌ Propionate [periplasm]. propionate diffusion extracellular to periplasm, no gene assigned.
- H+ [cytosol] + Diphosphate [cytosol] → H+ [periplasm] + Diphosphate [periplasm]. Diphosphate export via proton symport, periplasmatic, no gene assigned.
- Diphosphate [extracellular space] ⇌ Diphosphate [periplasm]. Diphosphate diffusion extracellular to periplasm, no gene assigned.
- Phenylpropanoate [extracellular space] ⇌ Phenylpropanoate [periplasm]. Phenylpropanoate diffusion extracellular to periplasm, no gene assigned.
- H+ [periplasm] + Phenylpropanoate [periplasm] ⇌ H+ [cytosol] + Phenylpropanoate [cytosol]. 3-phenylpropionate transport via proton symport, reversible, periplasmatic, no gene assigned.
- Probenecid Acyl Beta-D-Glucuronide [extracellular space] ⇌ Probenecid Acyl Beta-D-Glucuronide [periplasm]. Probenecid Acyl Beta-D-Glucuronide diffusion extracellular to periplasm, no gene assigned.
- H+ [periplasm] + Probenecid Acyl Beta-D-Glucuronide [periplasm] → H+ [cytosol] + Probenecid Acyl Beta-D-Glucuronide [cytosol]. Glucuronate transport in via proton symport Probenecid Acyl Beta-D-Glucuronide, periplasmatic, no gene assigned.
- Probenecid [cytosol] → Probenecid [periplasm]. beta-glucuronidase reaction product export Probenecid, periplasmatic, no gene assigned.
- Probenecid [extracellular space] ⇌ Probenecid [periplasm]. Probenecid diffusion extracellular to periplasm, no gene assigned.
- Prontosil Glucuronide [extracellular space] ⇌ Prontosil Glucuronide [periplasm]. Prontosil Glucuronide diffusion extracellular to periplasm, no gene assigned.
- H+ [periplasm] + Prontosil Glucuronide [periplasm] → H+ [cytosol] + Prontosil Glucuronide [cytosol]. Glucuronate transport in via proton symport Prontosil Glucuronide, periplasmatic, no gene assigned.
- Prontosil [cytosol] → Prontosil [periplasm]. beta-glucuronidase reaction product export Prontosil, periplasmatic, no gene assigned.
- Prontosil [extracellular space] ⇌ Prontosil [periplasm]. Prontosil diffusion extracellular to periplasm, no gene assigned.
- Propranolol Glucuronide [extracellular space] ⇌ Propranolol Glucuronide [periplasm]. Propranolol Glucuronide diffusion extracellular to periplasm, no gene assigned.
- H+ [periplasm] + Propranolol Glucuronide [periplasm] → H+ [cytosol] + Propranolol Glucuronide [cytosol]. Glucuronate transport in via proton symport Propranolol Glucuronide, periplasmatic, no gene assigned.
- Propranolol [cytosol] → Propranolol [periplasm]. beta-glucuronidase reaction product export Propranolol, periplasmatic, no gene assigned.
- Propranolol [extracellular space] ⇌ Propranolol [periplasm]. Propranolol diffusion extracellular to periplasm, no gene assigned.
- L-proline [extracellular space] ⇌ L-proline [periplasm]. L-proline diffusion extracellular to periplasm, no gene assigned.
- L-proline [periplasm] ⇌ L-proline [cytosol]. Transport of Proline via Pat4, periplasmatic, no gene assigned.
- ATP [cytosol] + H2O [cytosol] + L-proline [periplasm] → ADP [cytosol] + H+ [cytosol] + phosphate [cytosol] + L-proline [cytosol]. L-proline transport via ABC system, periplasmatic, no gene assigned.
- H+ [periplasm] + L-proline [periplasm] → H+ [cytosol] + L-proline [cytosol]. L proline transport in via proton symport, periplasmatic, no gene assigned.
- Sodium [periplasm] + L-proline [periplasm] → Sodium [cytosol] + L-proline [cytosol]. Na+/Proline-L Symporter, periplasmatic, no gene assigned.
- Paroxetine Mii Glucuronide [extracellular space] ⇌ Paroxetine Mii Glucuronide [periplasm]. Paroxetine Mii Glucuronide diffusion extracellular to periplasm, no gene assigned.
- H+ [periplasm] + Paroxetine Mii Glucuronide [periplasm] → H+ [cytosol] + Paroxetine Mii Glucuronide [cytosol]. Glucuronate transport in via proton symport Paroxetine Mii Glucuronide, periplasmatic, no gene assigned.
- Paroxetine Mii [cytosol] → Paroxetine Mii [periplasm]. beta-glucuronidase reaction product export Paroxetine Mii, periplasmatic, no gene assigned.
- Paroxetine Mii [extracellular space] ⇌ Paroxetine Mii [periplasm]. Paroxetine Mii diffusion extracellular to periplasm, no gene assigned.
- Paroxetine Mi Glucuronide [extracellular space] ⇌ Paroxetine Mi Glucuronide [periplasm]. Paroxetine Mi Glucuronide diffusion extracellular to periplasm, no gene assigned.
- H+ [periplasm] + Paroxetine Mi Glucuronide [periplasm] → H+ [cytosol] + Paroxetine Mi Glucuronide [cytosol]. Glucuronate transport in via proton symport Paroxetine Mi Glucuronide, periplasmatic, no gene assigned.
- Paroxetine Mi [cytosol] → Paroxetine Mi [periplasm]. beta-glucuronidase reaction product export Paroxetine Mi, periplasmatic, no gene assigned.
- Paroxetine Mi [extracellular space] ⇌ Paroxetine Mi [periplasm]. Paroxetine Mi diffusion extracellular to periplasm, no gene assigned.
- pitavastatin-glucuronide [extracellular space] ⇌ pitavastatin-glucuronide [periplasm]. pitavastatin-glucuronide diffusion extracellular to periplasm, no gene assigned.
- H+ [periplasm] + pitavastatin-glucuronide [periplasm] → H+ [cytosol] + pitavastatin-glucuronide [cytosol]. Glucuronate transport in via proton symport pitavastatin-glucuronide, periplasmatic, no gene assigned.
- pitavastatin [cytosol] → pitavastatin [periplasm]. beta-glucuronidase reaction product export pitavastatin, periplasmatic, no gene assigned.
- pitavastatin [extracellular space] ⇌ pitavastatin [periplasm]. pitavastatin diffusion extracellular to periplasm, no gene assigned.
- pravastatin glucuronide [extracellular space] ⇌ pravastatin glucuronide [periplasm]. pravastatin glucuronide diffusion extracellular to periplasm, no gene assigned.
- H+ [periplasm] + pravastatin glucuronide [periplasm] → H+ [cytosol] + pravastatin glucuronide [cytosol]. Glucuronate transport in via proton symport pravastatin glucuronide, periplasmatic, no gene assigned.
- pravastatin [cytosol] → pravastatin [periplasm]. beta-glucuronidase reaction product export pravastatin, periplasmatic, no gene assigned.
- pravastatin [extracellular space] ⇌ pravastatin [periplasm]. pravastatin diffusion extracellular to periplasm, no gene assigned.
- Pyridoxamine [extracellular space] ⇌ Pyridoxamine [periplasm]. Pyridoxamine diffusion extracellular to periplasm, no gene assigned.
- ATP [cytosol] + H2O [cytosol] + Pyridoxamine [periplasm] → ADP [cytosol] + H+ [cytosol] + phosphate [cytosol] + Pyridoxamine [cytosol]. Pyridoxamine transport via ECF transporter, periplasmatic, no gene assigned.
- Pyridoxine [extracellular space] ⇌ Pyridoxine [periplasm]. Pyridoxine diffusion extracellular to periplasm, no gene assigned.
- ATP [cytosol] + H2O [cytosol] + Pyridoxine [periplasm] → ADP [cytosol] + H+ [cytosol] + phosphate [cytosol] + Pyridoxine [cytosol]. Pyridoxine transport via ECF transporter, periplasmatic, no gene assigned.
- Pyridoxal [extracellular space] ⇌ Pyridoxal [periplasm]. Pyridoxal diffusion extracellular to periplasm, no gene assigned.
- ATP [cytosol] + H2O [cytosol] + Pyridoxal [periplasm] → ADP [cytosol] + H+ [cytosol] + phosphate [cytosol] + Pyridoxal [cytosol]. Pyridoxal transport via ECF transporter, periplasmatic, no gene assigned.
- Ubiquinone-8 [extracellular space] ⇌ Ubiquinone-8 [periplasm]. Ubiquinone-8 diffusion extracellular to periplasm, no gene assigned.
- Lactam N-Glucuronide Of R406 [extracellular space] ⇌ Lactam N-Glucuronide Of R406 [periplasm]. Lactam N-Glucuronide Of R406 diffusion extracellular to periplasm, no gene assigned.
- H+ [periplasm] + Lactam N-Glucuronide Of R406 [periplasm] → H+ [cytosol] + Lactam N-Glucuronide Of R406 [cytosol]. Glucuronate transport in via proton symport Lactam N-Glucuronide Of R406, periplasmatic, no gene assigned.
- R406 [cytosol] → R406 [periplasm]. beta-glucuronidase reaction product export R406, periplasmatic, no gene assigned.
- R406 [extracellular space] ⇌ R406 [periplasm]. R406 diffusion extracellular to periplasm, no gene assigned.
- Glucuronide R529 [extracellular space] ⇌ Glucuronide R529 [periplasm]. Glucuronide R529 diffusion extracellular to periplasm, no gene assigned.
- H+ [periplasm] + Glucuronide R529 [periplasm] → H+ [cytosol] + Glucuronide R529 [cytosol]. Glucuronate transport in via proton symport Glucuronide R529, periplasmatic, no gene assigned.
- R529 [cytosol] → R529 [periplasm]. beta-glucuronidase reaction product export R529, periplasmatic, no gene assigned.
- R529 [extracellular space] ⇌ R529 [periplasm]. R529 diffusion extracellular to periplasm, no gene assigned.
- R788 (Fostamatinib) [extracellular space] ⇌ R788 (Fostamatinib) [periplasm]. R788 (Fostamatinib) diffusion extracellular to periplasm, no gene assigned.
- regorafenib-N-ß-glucuronide [extracellular space] ⇌ regorafenib-N-ß-glucuronide [periplasm]. regorafenib-N-?î?Ö-glucuronide diffusion extracellular to periplasm, no gene assigned.
- H+ [periplasm] + regorafenib-N-ß-glucuronide [periplasm] → H+ [cytosol] + regorafenib-N-ß-glucuronide [cytosol]. Glucuronate transport in via proton symport regorafenib-glucuronide, periplasmatic, no gene assigned.
- Regorafenib [cytosol] → Regorafenib [periplasm]. beta-glucuronidase reaction product export regorafenib, periplasmatic, no gene assigned.
- Regorafenib [extracellular space] ⇌ Regorafenib [periplasm]. Regorafenib diffusion extracellular to periplasm, no gene assigned.
- Repaglinide Acyl-Beta-D-Glucuronide [extracellular space] ⇌ Repaglinide Acyl-Beta-D-Glucuronide [periplasm]. Repaglinide Acyl-Beta-D-Glucuronide diffusion extracellular to periplasm, no gene assigned.
- H+ [periplasm] + Repaglinide Acyl-Beta-D-Glucuronide [periplasm] → H+ [cytosol] + Repaglinide Acyl-Beta-D-Glucuronide [cytosol]. Glucuronate transport in via proton symport Repaglinide Acyl-Beta-D-Glucuronide, periplasmatic, no gene assigned.
- Repaglinide [cytosol] → Repaglinide [periplasm]. beta-glucuronidase reaction product export Repaglinide, periplasmatic, no gene assigned.
- Repaglinide [extracellular space] ⇌ Repaglinide [periplasm]. Repaglinide diffusion extracellular to periplasm, no gene assigned.
- Riboflavin [extracellular space] ⇌ Riboflavin [periplasm]. Riboflavin diffusion extracellular to periplasm, no gene assigned.
- H+ [periplasm] + Riboflavin [periplasm] ⇌ H+ [cytosol] + Riboflavin [cytosol]. riboflavin transport in via proton symport reversible, periplasmatic, no gene assigned.
- D-ribose [extracellular space] ⇌ D-ribose [periplasm]. D-ribose diffusion extracellular to periplasm, no gene assigned.
- ATP [cytosol] + H2O [cytosol] + D-ribose [periplasm] → ADP [cytosol] + H+ [cytosol] + phosphate [cytosol] + D-ribose [cytosol]. D-ribose transport via ABC system, periplasmatic (EC 3.6.3.17), no gene assigned.
- ATP [cytosol] + H2O [cytosol] + D-ribose [cytosol] → ADP [cytosol] + H+ [cytosol] + phosphate [cytosol] + D-ribose [periplasm]. D-ribose transport out via ABC system, periplasmatic, no gene assigned.
- L-Rhamnose [extracellular space] ⇌ L-Rhamnose [periplasm]. L-Rhamnose diffusion extracellular to periplasm, no gene assigned.
- H+ [periplasm] + L-Rhamnose [periplasm] ⇌ H+ [cytosol] + L-Rhamnose [cytosol]. L-rhamnose transport via proton symport, periplasmatic, no gene assigned.
- SKF 104557 Carbamyl Glucuronide [extracellular space] ⇌ SKF 104557 Carbamyl Glucuronide [periplasm]. SKF 104557 Carbamyl Glucuronide diffusion extracellular to periplasm, no gene assigned.
- H+ [periplasm] + SKF 104557 Carbamyl Glucuronide [periplasm] → H+ [cytosol] + SKF 104557 Carbamyl Glucuronide [cytosol]. Glucuronate transport in via proton symport SKF 104557 Carbamyl Glucuronide, periplasmatic, no gene assigned.
- SKF 104557 (N-Despropyl Ropinirole) [cytosol] → SKF 104557 (N-Despropyl Ropinirole) [periplasm]. beta-glucuronidase reaction product export SKF 104557  (N-Despropyl Ropinirole), periplasmatic, no gene assigned.
- SKF 104557 (N-Despropyl Ropinirole) [extracellular space] ⇌ SKF 104557 (N-Despropyl Ropinirole) [periplasm]. SKF 104557  (N-Despropyl Ropinirole) diffusion extracellular to periplasm, no gene assigned.
- SKF 96990 Glucuronide [extracellular space] ⇌ SKF 96990 Glucuronide [periplasm]. SKF 96990 Glucuronide diffusion extracellular to periplasm, no gene assigned.
- H+ [periplasm] + SKF 96990 Glucuronide [periplasm] → H+ [cytosol] + SKF 96990 Glucuronide [cytosol]. Glucuronate transport in via proton symport SKF 96990 Glucuronide, periplasmatic, no gene assigned.
- SKF 96990 [cytosol] → SKF 96990 [periplasm]. beta-glucuronidase reaction product export SKF 96990, periplasmatic, no gene assigned.
- SKF 96990 [extracellular space] ⇌ SKF 96990 [periplasm]. SKF 96990 diffusion extracellular to periplasm, no gene assigned.
- SKF 89124 Glucuronide [extracellular space] ⇌ SKF 89124 Glucuronide [periplasm]. SKF 89124 Glucuronide diffusion extracellular to periplasm, no gene assigned.
- H+ [periplasm] + SKF 89124 Glucuronide [periplasm] → H+ [cytosol] + SKF 89124 Glucuronide [cytosol]. Glucuronate transport in via proton symport SKF 89124 Glucuronide, periplasmatic, no gene assigned.
- Hydroxy Ropinirole [cytosol] → Hydroxy Ropinirole [periplasm]. beta-glucuronidase reaction product export Hydroxy Ropinirole, periplasmatic, no gene assigned.
- Hydroxy Ropinirole [extracellular space] ⇌ Hydroxy Ropinirole [periplasm]. Hydroxy Ropinirole diffusion extracellular to periplasm, no gene assigned.
- rosuvastatin-glucuronide [extracellular space] ⇌ rosuvastatin-glucuronide [periplasm]. rosuvastatin-glucuronide diffusion extracellular to periplasm, no gene assigned.
- H+ [periplasm] + rosuvastatin-glucuronide [periplasm] → H+ [cytosol] + rosuvastatin-glucuronide [cytosol]. Glucuronate transport in via proton symport rosuvastatin-glucuronide, periplasmatic, no gene assigned.
- rosuvastatin [cytosol] → rosuvastatin [periplasm]. beta-glucuronidase reaction product export rosuvastatin, periplasmatic, no gene assigned.
- rosuvastatin [extracellular space] ⇌ rosuvastatin [periplasm]. rosuvastatin diffusion extracellular to periplasm, no gene assigned.
- R-6-Hydroxywarfarin Glucuronate [extracellular space] ⇌ R-6-Hydroxywarfarin Glucuronate [periplasm]. R-6-Hydroxywarfarin Glucuronate diffusion extracellular to periplasm, no gene assigned.
- R-6-Hydroxywarfarin Glucuronate [periplasm] + H+ [periplasm] → R-6-Hydroxywarfarin Glucuronate [cytosol] + H+ [cytosol]. Glucuronate transport in via proton symport R-6-Hydroxywarfarin Glucuronate, periplasmatic, no gene assigned.
- R-6-Hydroxywarfarin [cytosol] → R-6-Hydroxywarfarin [periplasm]. beta-glucuronidase reaction product export R-6-Hydroxywarfarin, periplasmatic, no gene assigned.
- R-6-Hydroxywarfarin [extracellular space] ⇌ R-6-Hydroxywarfarin [periplasm]. R-6-Hydroxywarfarin diffusion extracellular to periplasm, no gene assigned.
- R-7-Hydroxy Warfarin Glucuronate [extracellular space] ⇌ R-7-Hydroxy Warfarin Glucuronate [periplasm]. R-7-Hydroxy Warfarin Glucuronate diffusion extracellular to periplasm, no gene assigned.
- R-7-Hydroxy Warfarin Glucuronate [periplasm] + H+ [periplasm] → R-7-Hydroxy Warfarin Glucuronate [cytosol] + H+ [cytosol]. Glucuronate transport in via proton symport R-7-Hydroxy Warfarin Glucuronate, periplasmatic, no gene assigned.
- R-7-Hydroxywarfarin [cytosol] → R-7-Hydroxywarfarin [periplasm]. beta-glucuronidase reaction product export R-7-Hydroxywarfarin, periplasmatic, no gene assigned.
- R-7-Hydroxywarfarin [extracellular space] ⇌ R-7-Hydroxywarfarin [periplasm]. R-7-Hydroxywarfarin diffusion extracellular to periplasm, no gene assigned.
- R-8-Hydroxywarfarin Glucuronate [extracellular space] ⇌ R-8-Hydroxywarfarin Glucuronate [periplasm]. R-8-Hydroxywarfarin Glucuronate diffusion extracellular to periplasm, no gene assigned.
- R-8-Hydroxywarfarin Glucuronate [periplasm] + H+ [periplasm] → R-8-Hydroxywarfarin Glucuronate [cytosol] + H+ [cytosol]. Glucuronate transport in via proton symport R-8-Hydroxywarfarin Glucuronate, periplasmatic, no gene assigned.
- R-8-Hydroxywarfarin [cytosol] → R-8-Hydroxywarfarin [periplasm]. beta-glucuronidase reaction product export R-8-Hydroxywarfarin, periplasmatic, no gene assigned.
- R-8-Hydroxywarfarin [extracellular space] ⇌ R-8-Hydroxywarfarin [periplasm]. R-8-Hydroxywarfarin diffusion extracellular to periplasm, no gene assigned.
- Salicin [extracellular space] ⇌ Salicin [periplasm]. Salicin diffusion extracellular to periplasm, no gene assigned.
- Phosphoenolpyruvate [cytosol] + Salicin [periplasm] → Pyruvate [cytosol] + Salicin 6-phosphate [cytosol]. salicin transport via PEP:Pyr PTS, periplasmatic, no gene assigned.
- D-glucitol [extracellular space] ⇌ D-glucitol [periplasm]. D-glucitol diffusion extracellular to periplasm, no gene assigned.
- Phosphoenolpyruvate [cytosol] + D-glucitol [periplasm] → Pyruvate [cytosol] + D-Sorbitol 6-phosphate [cytosol]. D sorbitol transport via PEPPyr PTS, periplasmatic, no gene assigned.
- Sb-611855 (Intermediate Of M3) [cytosol] → Sb-611855 (Intermediate Of M3) [periplasm]. beta-glucuronidase reaction product export Sb-611855 (Intermediate Of M3), periplasmatic, no gene assigned.
- Sb-611855 (Intermediate Of M3) [extracellular space] ⇌ Sb-611855 (Intermediate Of M3) [periplasm]. Sb-611855 (Intermediate Of M3) diffusion extracellular to periplasm, no gene assigned.
- Sb_Y (Intermediate Of M4) [cytosol] → Sb_Y (Intermediate Of M4) [periplasm]. beta-glucuronidase reaction product export Sb_Y (Intermediate Of M4), periplasmatic, no gene assigned.